Gut microbiome atlas model msp_0906: Pyruvate metabolism
Organism: [Clostridium] sp. 2789STDY5834924 (metagenomic species pangenome msp_0906)
10 reactions.
The model file names no subsystems; reactions are grouped by the subsystem or pathway that their identifiers have in BiGG, VMH, KEGG or MetaCyc, so a group may be only a fragment of its pathway.

reaction | equation | compartment | EC | gene rule | PMID
rxn00151: ATP:pyruvate,orthophosphate phosphotransferase | PPi + AMP + Phosphoenolpyruvate -> ATP + Phosphate + Pyruvate + H+ | cytosol | 2.7.9.1 | - | -
rxn00157: Acetyl-CoA:formate C-acetyltransferase | CoA + Pyruvate -> Acetyl-CoA + Formate | cytosol | 2.3.1.54 | - | -
rxn00159: (S)-Malate:NADP+ oxidoreductase(oxaloacetate-decarboxylating) | NAD + L-Malate <-> NADH + CO2 + Pyruvate | cytosol | 1.1.1.38, 1.1.1.39, 1.1.1.40, 4.1.1.3 | - | -
rxn00161: (S)-Malate:NADP+ oxidoreductase(oxaloacetate-decarboxylating) | NADP + L-Malate <-> NADPH + CO2 + Pyruvate | cytosol | 1.1.1.38, 1.1.1.39, 1.1.1.40, 4.1.1.3 | - | -
rxn00500: (R)-Lactate:NAD+ oxidoreductase | NADH + Pyruvate + H+ -> NAD + D-Lactate | cytosol | 1.1.1.28 | - | -
rxn00162: Oxaloacetate carboxy-lyase | Oxaloacetate + H+ -> CO2 + Pyruvate | cytosol | 4.1.1.3 | - | -
rxn01274: S-(2-Hydroxyacyl)glutathione hydrolase | H2O + (R)-S-Lactoylglutathione -> GSH + H+ + D-Lactate | cytosol | 3.1.2.6 | - | -
rxn01667: NTP:pyruvate O2-phosphotransferase | Phosphoenolpyruvate + NDP -> Pyruvate + NTP | cytosol | 2.7.1.40 | - | -
rxn01834: (R)-S-Lactoylglutathione methylglyoxal-lyase (isomerizing) | (R)-S-Lactoylglutathione -> GSH + 2-Oxopropanal | cytosol | 4.4.1.5 | - | -
rxn01831: (R)-Lactaldehyde:NAD+ oxidoreductase | NADH + H+ + 2-Oxopropanal -> NAD + D-Lactaldehyde | cytosol | 1.1.1.78, 1.1.1.79, 1.1.1.21 | - | -